Valine, leucine and isoleucine degradation in an organism that the file does not name
Subsystem of Published model iYO844, a genome-scale metabolic model of an organism that the file does not name. It holds 2 reactions and 4 genes.
The model file names no subsystems; reactions are grouped by the subsystem or pathway that their identifiers have in BiGG, VMH, KEGG or MetaCyc, so a group may be only a fragment of its pathway.

1. 2-oxoisovalerate dehydrogenase (acylating; 3-methyl-2-oxobutanoate) (OIVD2), EC 1.2.1.25
   3mob + coa + nad -> co2 + ibcoa + nadh  (cytoplasm)
   Genes: BG10305 or BG10306 or BG10307 or BG11725

2. 2-oxoisovalerate dehydrogenase (acylating; 3-methyl-2-oxopentanoate) (OIVD3), EC 1.2.1, 1.2.1.25
   3mop + coa + nad -> 2mbcoa + co2 + nadh  (cytoplasm)
   Genes: BG10305 or BG10306 or BG10307 or BG11725

Genes: BG10305, BG10306, BG10307, BG11725